Microbial metabolism in diverse environments - Legionella cherrii (part 1 of 2)
KEGG pathway lcj01120
Organism: Legionella cherrii (Prokaryotes > Bacteria > other Gammaproteobacteria > Legionella)
Genes are placed on KEGG's reference pathway by orthology. The organism may not use every step.
Class: Pathway map

Methylcitrate cycle (module M00982, complete in this genome):
1. Oxaloacetate + Propanoyl-CoA <=> 2-Methylcitrate. 2-Methylcitrate + CoA <=> Propanoyl-CoA + Oxaloacetate + H2O (R00931, EC 2.3.3.5). Catalysed by 2-methylcitrate synthase: prpC_2 (NCTC11976_02197).
2. 2-Methylcitrate <=> 2-Methyl-trans-aconitate. Reaction R11263. No gene is listed for this step.
3. 2-Methyl-trans-aconitate <=> (Z)-But-2-ene-1,2,3-tricarboxylate. Reaction R11264. No gene is listed for this step.
  Alternative to steps 2-3: 2-Methylcitrate <=> (Z)-But-2-ene-1,2,3-tricarboxylate. 2-Methylcitrate <=> (Z)-But-2-ene-1,2,3-tricarboxylate + H2O (R04424, EC 4.2.1.79). Catalysed by 2-methylcitrate dehydratase: prpD (NCTC11976_02198).
4. (Z)-But-2-ene-1,2,3-tricarboxylate <=> (2S,3R)-3-Hydroxybutane-1,2,3-tricarboxylate. (2S,3R)-3-Hydroxybutane-1,2,3-tricarboxylate <=> (Z)-But-2-ene-1,2,3-tricarboxylate + H2O (R04425, EC 4.2.1.99). Catalysed by aconitate hydratase A / 2-methylisocitrate dehydratase: acnA (NCTC11976_02324).
5. (2S,3R)-3-Hydroxybutane-1,2,3-tricarboxylate <=> Succinate. (2S,3R)-3-Hydroxybutane-1,2,3-tricarboxylate <=> Pyruvate + Succinate (R00409, EC 4.1.3.30). Catalysed by methylisocitrate lyase: prpB (NCTC11976_02195).
6. Succinate <=> Fumarate. Quinone + Succinate <=> Hydroquinone + Fumarate (R02164, EC 1.3.5.1). Catalysed by succinate dehydrogenase flavoprotein subunit: sdhA (NCTC11976_00216); succinate dehydrogenase iron-sulfur subunit: sdhB (NCTC11976_00215); succinate dehydrogenase cytochrome b subunit: sdhC (NCTC11976_00218); succinate dehydrogenase membrane anchor subunit: sdhD (NCTC11976_00217).
7. Fumarate <=> (S)-Malate. (S)-Malate <=> Fumarate + H2O (R01082, EC 4.2.1.2). Catalysed by fumarate hydratase, class II: fumC_1 (NCTC11976_00376), fumC_2 (NCTC11976_00738).
8. (S)-Malate <=> Oxaloacetate. (S)-Malate + NAD+ <=> Oxaloacetate + NADH + H+ (R00342, EC 1.1.1.37). Catalysed by malate dehydrogenase: mdh_1 (NCTC11976_01289).

Entner-Doudoroff pathway, glucose-6P => glyceraldehyde-3P + pyruvate (module M00008, complete in this genome):
1. beta-D-Glucose 6-phosphate <=> D-Glucono-1,5-lactone 6-phosphate. beta-D-Glucose 6-phosphate + NADP+ <=> D-Glucono-1,5-lactone 6-phosphate + NADPH + H+ (R02736, EC 1.1.1.363, 1.1.1.49). Catalysed by glucose-6-phosphate 1-dehydrogenase: zwf (NCTC11976_00050).
2. D-Glucono-1,5-lactone 6-phosphate <=> 6-Phospho-D-gluconate. D-Glucono-1,5-lactone 6-phosphate + H2O <=> 6-Phospho-D-gluconate (R02035, EC 3.1.1.31). Catalysed by 6-phosphogluconolactonase: pgl (NCTC11976_00049).
3. 6-Phospho-D-gluconate <=> 2-Dehydro-3-deoxy-6-phospho-D-gluconate. 6-Phospho-D-gluconate <=> 2-Dehydro-3-deoxy-6-phospho-D-gluconate + H2O (R02036, EC 4.2.1.12). Catalysed by phosphogluconate dehydratase: edd (NCTC11976_00048).
4. 2-Dehydro-3-deoxy-6-phospho-D-gluconate <=> D-Glyceraldehyde 3-phosphate + Pyruvate (R05605, EC 4.1.2.14). Catalysed by 2-dehydro-3-deoxyphosphogluconate aldolase / (4S)-4-hydroxy-2-oxoglutarate aldolase: eda_1 (NCTC11976_00046), eda_2 (NCTC11976_02722).

Phosphate acetyltransferase-acetate kinase pathway, acetyl-CoA => acetate (module M00579, complete in this genome):
1. Acetyl-CoA <=> Acetyl phosphate. Acetyl-CoA + Orthophosphate <=> CoA + Acetyl phosphate (R00230, EC 2.3.1.8). Catalysed by phosphate acetyltransferase: pta (NCTC11976_02217).
2. Acetyl phosphate <=> Acetate. ATP + Acetate <=> ADP + Acetyl phosphate (R00315, EC 2.7.2.1). Catalysed by acetate kinase: ackA (NCTC11976_02218).

Reductive citrate cycle (Arnon-Buchanan cycle) (module M00173, partly present):
1. Acetyl-CoA <=> Pyruvate. 2 Reduced ferredoxin + Acetyl-CoA + CO2 + 2 H+ <=> 2 Oxidized ferredoxin + Pyruvate + CoA (R01196, EC 1.2.7.11). Catalysed by 2-oxoglutarate/2-oxoacid ferredoxin oxidoreductase subunit alpha: NCTC11976_02713; 2-oxoglutarate/2-oxoacid ferredoxin oxidoreductase subunit beta: NCTC11976_02712.
2. Pyruvate <=> Phosphoenolpyruvate. ATP + Pyruvate + H2O <=> AMP + Phosphoenolpyruvate + Orthophosphate (R00199, EC 2.7.9.2). Catalysed by pyruvate, water dikinase: ppsA (NCTC11976_02785).
3. Phosphoenolpyruvate <=> Oxaloacetate. Orthophosphate + Oxaloacetate <=> H2O + Phosphoenolpyruvate + CO2 (R00345, EC 4.1.1.31). Catalysed by phosphoenolpyruvate carboxylase: capP (NCTC11976_01245).
4. Oxaloacetate <=> (S)-Malate. Reaction R00342 (mdh_1), as in step 8 of module M00982.
5. (S)-Malate <=> Fumarate. Reaction R01082 (fumC_1, fumC_2), as in step 7 of module M00982.
6. Fumarate <=> Succinate. Reaction R02164 (sdhA, sdhB, sdhC, sdhD), as in step 6 of module M00982.
7. Succinate <=> Succinyl-CoA. ATP + Succinate + CoA <=> ADP + Orthophosphate + Succinyl-CoA (R00405, EC 6.2.1.5). Catalysed by succinyl-CoA synthetase alpha subunit: sucD (NCTC11976_00211); succinyl-CoA synthetase beta subunit: succ (NCTC11976_00212).
8. Succinyl-CoA <=> 2-Oxoglutarate. 2 Reduced ferredoxin + Succinyl-CoA + CO2 + 2 H+ <=> 2 Oxidized ferredoxin + 2-Oxoglutarate + CoA (R01197, EC 1.2.7.11, 1.2.7.3). Catalysed by 2-oxoglutarate/2-oxoacid ferredoxin oxidoreductase subunit alpha: NCTC11976_02713; 2-oxoglutarate/2-oxoacid ferredoxin oxidoreductase subunit beta: NCTC11976_02712.
9. 2-Oxoglutarate <=> Isocitrate. Isocitrate + NADP+ <=> 2-Oxoglutarate + CO2 + NADPH + H+ (R00267, EC 1.1.1.42). Catalysed by isocitrate dehydrogenase: icd (NCTC11976_02772).
10. Isocitrate <=> cis-Aconitate. Isocitrate <=> cis-Aconitate + H2O (R01900, EC 4.2.1.3). Catalysed by aconitate hydratase A / 2-methylisocitrate dehydratase: acnA.
11. cis-Aconitate <=> Citrate. Citrate <=> cis-Aconitate + H2O (R01325, EC 4.2.1.3). Catalysed by aconitate hydratase A / 2-methylisocitrate dehydratase: acnA.
12. Citrate <=> (3S)-Citryl-CoA. Reaction R01322. No gene is listed for this step.
13. (3S)-Citryl-CoA <=> Oxaloacetate + Acetyl-CoA. Reaction R00354. No gene is listed for this step.

Pentose phosphate pathway (Pentose phosphate cycle) (module M00004, partly present):
1. beta-D-Glucose 6-phosphate <=> D-Glucono-1,5-lactone 6-phosphate. Reaction R02736 (zwf), as in step 1 of module M00008. Alternatively: beta-D-Glucose 6-phosphate + NAD+ <=> D-Glucono-1,5-lactone 6-phosphate + NADH + H+ (R10907, EC 1.1.1.363). Catalysed by glucose-6-phosphate 1-dehydrogenase: zwf.
2. D-Glucono-1,5-lactone 6-phosphate <=> 6-Phospho-D-gluconate. Reaction R02035 (pgl), as in step 2 of module M00008.
3. 6-Phospho-D-gluconate <=> D-Ribulose 5-phosphate. Reaction R01528 or R10221. No gene is listed for this step.
4. D-Ribulose 5-phosphate <=> D-Xylulose 5-phosphate (R01529, EC 5.1.3.1). Catalysed by ribulose-phosphate 3-epimerase: rpe (NCTC11976_01361).
5. From the product of step 3: D-Ribulose 5-phosphate <=> D-Ribose 5-phosphate. D-Ribose 5-phosphate <=> D-Ribulose 5-phosphate (R01056, EC 5.3.1.6). Catalysed by ribose 5-phosphate isomerase A: rpiA_2 (NCTC11976_00561); ribose 5-phosphate isomerase B: rpiB (NCTC11976_02206).
6. D-Ribose 5-phosphate + D-Xylulose 5-phosphate <=> Sedoheptulose 7-phosphate + D-Glyceraldehyde 3-phosphate. Sedoheptulose 7-phosphate + D-Glyceraldehyde 3-phosphate <=> D-Ribose 5-phosphate + D-Xylulose 5-phosphate (R01641, EC 2.2.1.1). Catalysed by transketolase: tkt (NCTC11976_00491).
7. Sedoheptulose 7-phosphate + D-Glyceraldehyde 3-phosphate <=> D-Erythrose 4-phosphate + D-Fructose 6-phosphate. Reaction R08575. No gene is listed for this step.
8. D-Erythrose 4-phosphate + D-Xylulose 5-phosphate <=> D-Fructose 6-phosphate + D-Glyceraldehyde 3-phosphate. D-Fructose 6-phosphate + D-Glyceraldehyde 3-phosphate <=> D-Erythrose 4-phosphate + D-Xylulose 5-phosphate (R01067, EC 2.2.1.1). Catalysed by transketolase: tkt.
9. D-Fructose 6-phosphate <=> alpha-D-Glucose 6-phosphate. alpha-D-Glucose 6-phosphate <=> D-Fructose 6-phosphate (R13199, EC 5.3.1.9). Catalysed by glucose-6-phosphate isomerase: pgi (NCTC11976_01681).
10. alpha-D-Glucose 6-phosphate <=> beta-D-Glucose 6-phosphate (R02739, EC 5.3.1.9). Catalysed by glucose-6-phosphate isomerase: pgi.

Reductive pentose phosphate cycle (Calvin cycle) (module M00165, partly present):
1. CO2 + D-Ribulose 1,5-bisphosphate <=> 3-Phospho-D-glycerate. Reaction R00024. No gene is listed for this step.
2. 3-Phospho-D-glycerate <=> 3-Phospho-D-glyceroyl phosphate. ATP + 3-Phospho-D-glycerate <=> ADP + 3-Phospho-D-glyceroyl phosphate (R01512, EC 2.7.2.3). Catalysed by phosphoglycerate kinase: pgk (NCTC11976_00493).
3. 3-Phospho-D-glyceroyl phosphate <=> D-Glyceraldehyde 3-phosphate. D-Glyceraldehyde 3-phosphate + Orthophosphate + NAD+ <=> 3-Phospho-D-glyceroyl phosphate + NADH + H+ (R01061, EC 1.2.1.12). Catalysed by glyceraldehyde 3-phosphate dehydrogenase (phosphorylating): gap (NCTC11976_00492).
4. D-Glyceraldehyde 3-phosphate <=> Glycerone phosphate (R01015, EC 5.3.1.1). Catalysed by triosephosphate isomerase (TIM): tpi (NCTC11976_00338).
5. D-Glyceraldehyde 3-phosphate + Glycerone phosphate <=> D-Fructose 1,6-bisphosphate. D-Fructose 1,6-bisphosphate <=> Glycerone phosphate + D-Glyceraldehyde 3-phosphate (R01068, EC 4.1.2.13). Catalysed by fructose-bisphosphate aldolase, class I: fda (NCTC11976_03275).
6. D-Fructose 1,6-bisphosphate <=> D-Fructose 6-phosphate. Reaction R00762. No gene is listed for this step.
7. D-Fructose 6-phosphate + D-Glyceraldehyde 3-phosphate <=> D-Erythrose 4-phosphate + D-Xylulose 5-phosphate. Reaction R01067 (tkt), as in step 8 of module M00004.
8. D-Erythrose 4-phosphate + Glycerone phosphate <=> Sedoheptulose 1,7-bisphosphate. Sedoheptulose 1,7-bisphosphate <=> Glycerone phosphate + D-Erythrose 4-phosphate (R01829, EC 4.1.2.13). Catalysed by fructose-bisphosphate aldolase, class I: fda.
9. From the product of step 7: D-Erythrose 4-phosphate + D-Fructose 6-phosphate <=> Sedoheptulose 7-phosphate + D-Glyceraldehyde 3-phosphate. Reaction R08575. No gene is listed for this step.
10. From the product of step 8: Sedoheptulose 1,7-bisphosphate <=> Sedoheptulose 7-phosphate. Reaction R01845. No gene is listed for this step.
11. Sedoheptulose 7-phosphate + D-Glyceraldehyde 3-phosphate <=> D-Ribose 5-phosphate + D-Xylulose 5-phosphate. Reaction R01641 (tkt), as in step 6 of module M00004.
12. D-Ribose 5-phosphate <=> D-Ribulose 5-phosphate. Reaction R01056 (rpiA_2, rpiB), as in step 5 of module M00004.
13. From the product of step 11: D-Xylulose 5-phosphate <=> D-Ribulose 5-phosphate. Reaction R01529 (rpe), as in step 4 of module M00004.
14. D-Ribulose 5-phosphate <=> D-Ribulose 1,5-bisphosphate. Reaction R01523. No gene is listed for this step.

Further reactions:
  Acetyl-CoA <=> Malonyl-CoA. ATP + Acetyl-CoA + HCO3- <=> ADP + Orthophosphate + Malonyl-CoA (R00742, EC 6.4.1.2). Catalysed by acetyl-CoA carboxylase, biotin carboxylase subunit: accC (NCTC11976_03284); acetyl-CoA carboxylase carboxyl transferase subunit alpha: accA (NCTC11976_02803); acetyl-CoA carboxylase carboxyl transferase subunit beta: accD (NCTC11976_02004); acetyl-CoA carboxylase biotin carboxyl carrier protein: accB (NCTC11976_03283).
  3-Hydroxypropionyl-CoA <=> Propenoyl-CoA. 3-Hydroxypropionyl-CoA <=> Propenoyl-CoA + H2O (R03045, EC 4.2.1.17). Catalysed by 3-hydroxyacyl-CoA dehydrogenase / enoyl-CoA hydratase / 3-hydroxybutyryl-CoA epimerase: yfcX (NCTC11976_02136).
  Crotonoyl-CoA <=> (S)-3-Hydroxybutanoyl-CoA. (S)-3-Hydroxybutanoyl-CoA <=> Crotonoyl-CoA + H2O (R03026, EC 4.2.1.17). Catalysed by 3-hydroxyacyl-CoA dehydrogenase / enoyl-CoA hydratase / 3-hydroxybutyryl-CoA epimerase: yfcX.
  (S)-3-Hydroxybutanoyl-CoA <=> Acetoacetyl-CoA. (S)-3-Hydroxybutanoyl-CoA + NAD+ <=> Acetoacetyl-CoA + NADH + H+ (R01975, EC 1.1.1.35). Catalysed by 3-hydroxyacyl-CoA dehydrogenase / enoyl-CoA hydratase / 3-hydroxybutyryl-CoA epimerase: yfcX; 3-hydroxyacyl-CoA dehydrogenase: fadB_1 (NCTC11976_02016).
  Acetoacetyl-CoA <=> Acetyl-CoA. 2 Acetyl-CoA <=> CoA + Acetoacetyl-CoA (R00238, EC 2.3.1.16, 2.3.1.9). Catalysed by acetyl-CoA C-acetyltransferase: fadI (NCTC11976_00618), atoB (NCTC11976_01880), yfcY (NCTC11976_02135); acetyl-CoA acyltransferase: fadA (NCTC11976_02018).
  4-Hydroxy-2-oxopentanoate <=> Pyruvate + Acetaldehyde. Acetaldehyde + Pyruvate <=> 4-Hydroxy-2-oxopentanoate (R00750, EC 4.1.3.39). Catalysed by 4-hydroxy 2-oxovalerate aldolase: mhpE (NCTC11976_00245).
  Acetoacetyl-CoA <=> (R)-3-Hydroxybutanoyl-CoA. (R)-3-Hydroxybutanoyl-CoA + NADP+ <=> Acetoacetyl-CoA + NADPH + H+ (R01977, EC 1.1.1.36). Catalysed by acetoacetyl-CoA reductase: fabG_1 (NCTC11976_00193), fabG_2 (NCTC11976_00194), fabG_9 (NCTC11976_02916).
  Oxaloacetate + Acetyl-CoA <=> Citrate. Citrate + CoA <=> Acetyl-CoA + H2O + Oxaloacetate (R00351, EC 2.3.3.1, 2.3.3.5). Catalysed by citrate synthase: gltA_2 (NCTC11976_02420); 2-methylcitrate synthase: prpC_2.
  Isocitrate <=> Oxalosuccinate. Isocitrate + NADP+ <=> Oxalosuccinate + NADPH + H+ (R01899, EC 1.1.1.42). Catalysed by isocitrate dehydrogenase: icd.
  Oxalosuccinate <=> 2-Oxoglutarate. Oxalosuccinate <=> 2-Oxoglutarate + CO2 (R00268, EC 1.1.1.42). Catalysed by isocitrate dehydrogenase: icd.
  5-Aminopentanoate <=> 5-Oxopentanoate. 5-Aminopentanoate + 2-Oxoglutarate <=> 5-Oxopentanoate + L-Glutamate (R02274, EC 2.6.1.48). Catalysed by 4-aminobutyrate aminotransferase / (S)-3-amino-2-methylpropionate transaminase / 5-aminovalerate transaminase: gabT (NCTC11976_00390), argD_2 (NCTC11976_02519).
  5-Oxopentanoate <=> Glutarate. 5-Oxopentanoate + NAD+ + H2O <=> Glutarate + NADH + H+ (R02401, EC 1.2.1.20). Catalysed by succinate-semialdehyde dehydrogenase / glutarate-semialdehyde dehydrogenase: yneI (NCTC11976_02147).
  Glutaryl-CoA <=> Crotonoyl-CoA. Glutaryl-CoA + Electron-transferring flavoprotein <=> Crotonoyl-CoA + Reduced electron-transferring flavoprotein + CO2 (R02488, EC 1.3.8.6). Catalysed by glutaryl-CoA dehydrogenase: gcdH (NCTC11976_01392).
  D-Lysine <=> 6-Amino-2-oxohexanoate (R13034). Catalysed by D-lysine oxidase: thiO_2 (NCTC11976_02292).
  L-2-Aminoadipate 6-semialdehyde <=> L-2-Aminoadipate (R13037). Catalysed by L-aminoadipate-semialdehyde dehydrogenase: aldA (NCTC11976_02015).
  Glycine <=> L-Serine. 5,10-Methylenetetrahydrofolate + Glycine + H2O <=> Tetrahydrofolate + L-Serine (R00945, EC 2.1.2.1). Catalysed by glycine hydroxymethyltransferase: glyA (NCTC11976_01613).
  2-Phospho-D-glycerate <=> Phosphoenolpyruvate. 2-Phospho-D-glycerate <=> Phosphoenolpyruvate + H2O (R00658, EC 4.2.1.11). Catalysed by enolase 1/2/3: eno (NCTC11976_03061).
  Phenylacetic acid <=> Phenylacetyl-CoA. ATP + Phenylacetic acid + CoA <=> AMP + Diphosphate + Phenylacetyl-CoA (R02539, EC 6.2.1.30). Catalysed by phenylacetate-CoA ligase: paaK (NCTC11976_00054).
  5-Carboxy-2-pentenoyl-CoA <=> (3S)-3-Hydroxyadipyl-CoA. 5-Carboxy-2-pentenoyl-CoA + H2O <=> (3S)-3-Hydroxyadipyl-CoA (R06942, EC 4.2.1.17). Catalysed by 3-hydroxyacyl-CoA dehydrogenase / enoyl-CoA hydratase / 3-hydroxybutyryl-CoA epimerase: yfcX.
  (3S)-3-Hydroxyadipyl-CoA <=> 3-Oxoadipyl-CoA. (3S)-3-Hydroxyadipyl-CoA + NAD+ <=> 3-Oxoadipyl-CoA + NADH + H+ (R06941, EC 1.1.1.35). Catalysed by 3-hydroxyacyl-CoA dehydrogenase / enoyl-CoA hydratase / 3-hydroxybutyryl-CoA epimerase: yfcX.
  3-Oxoadipyl-CoA <=> Succinyl-CoA. Succinyl-CoA + Acetyl-CoA <=> CoA + 3-Oxoadipyl-CoA (R00829, EC 2.3.1.16). Catalysed by acetyl-CoA acyltransferase: fadA.
  Acetate <=> Acetyl-CoA. ATP + Acetate + CoA <=> AMP + Diphosphate + Acetyl-CoA (R00235, EC 6.2.1.1). Catalysed by acetyl-CoA synthetase: acsB (NCTC11976_00502).
  10-Formyltetrahydrofolate <=> 5,10-Methenyltetrahydrofolate. 5,10-Methenyltetrahydrofolate + H2O <=> 10-Formyltetrahydrofolate + H+ (R01655, EC 3.5.4.9). Catalysed by methylenetetrahydrofolate dehydrogenase (NADP+) / methenyltetrahydrofolate cyclohydrolase: FolD (NCTC11976_01965).
  5,10-Methenyltetrahydrofolate <=> 5,10-Methylenetetrahydrofolate. 5,10-Methylenetetrahydrofolate + NADP+ <=> 5,10-Methenyltetrahydrofolate + NADPH (R01220, EC 1.5.1.5). Catalysed by methylenetetrahydrofolate dehydrogenase (NADP+) / methenyltetrahydrofolate cyclohydrolase: FolD.
  Fumarate <=> Succinate. Fumarate + Coenzyme M + Coenzyme B <=> Succinate + Coenzyme M 7-mercaptoheptanoylthreonine-phosphate heterodisulfide (R10660, EC 1.3.4.1). Catalysed by fumarate reductase (CoM/CoB) subunit A: nadB_2 (NCTC11976_02789).
  L-Lysine <=> Cadaverine. L-Lysine <=> Cadaverine + CO2 (R00462, EC 4.1.1.18). Catalysed by lysine decarboxylase: cadA (NCTC11976_02922).
  (2R)-3-Sulfolactate <=> 3-Sulfopyruvate. (2R)-3-Sulfolactate + NAD+ <=> 3-Sulfopyruvate + NADH + H+ (R07136, EC 1.1.1.37). Catalysed by malate dehydrogenase: mdh_1.
  L-Aspartate <=> 4-Phospho-L-aspartate. ATP + L-Aspartate <=> ADP + 4-Phospho-L-aspartate (R00480, EC 2.7.2.4). Catalysed by bifunctional diaminopimelate decarboxylase / aspartate kinase: lysAC_1 (NCTC11976_01892), lysAC_2 (NCTC11976_01898).
  4-Phospho-L-aspartate <=> L-Aspartate 4-semialdehyde. L-Aspartate 4-semialdehyde + Orthophosphate + NADP+ <=> 4-Phospho-L-aspartate + NADPH + H+ (R02291, EC 1.2.1.11). Catalysed by aspartate-semialdehyde dehydrogenase: asd (NCTC11976_01326).
  3-Oxopropanoate <=> Acetyl-CoA. 3-Oxopropanoate + CoA + NAD+ <=> Acetyl-CoA + CO2 + NADH + H+ (R00705, EC 1.2.1.18, 1.2.1.27). Catalysed by malonate-semialdehyde dehydrogenase (acetylating) / methylmalonate-semialdehyde dehydrogenase: mmsA (NCTC11976_00500).
  3-Oxopropanoate <=> Acetyl-CoA. 3-Oxopropanoate + CoA + NADP+ <=> Acetyl-CoA + CO2 + NADPH + H+ (R00706, EC 1.2.1.18). Catalysed by malonate-semialdehyde dehydrogenase (acetylating) / methylmalonate-semialdehyde dehydrogenase: mmsA.
  D-Fructose 6-phosphate <=> D-Fructose 1,6-bisphosphate. ATP + D-Fructose 6-phosphate <=> ADP + D-Fructose 1,6-bisphosphate (R00756, EC 2.7.1.11). Catalysed by ATP-dependent phosphofructokinase / diphosphate-dependent phosphofructokinase: pfp (NCTC11976_02649).
  (S)-Malate <=> Pyruvate + CO2. (S)-Malate + NADP+ <=> Pyruvate + CO2 + NADPH + H+ (R00216, EC 1.1.1.40). Catalysed by malate dehydrogenase (oxaloacetate-decarboxylating)(NADP+): maeB_2 (NCTC11976_03106).
  Nitric oxide <=> Nitrous oxide. 2 Nitric oxide + 2 Ferrocytochrome c + 2 H+ <=> Nitrous oxide + 2 Ferricytochrome c + H2O (R00294, EC 1.7.2.5). Catalysed by nitric oxide reductase subunit B: norB (NCTC11976_01494).
  Acetaldehyde <=> Acetate. Acetaldehyde + NAD+ + H2O <=> Acetate + NADH + H+ (R00710, EC 1.2.1.3). Catalysed by aldehyde dehydrogenase (NAD+): ywdH (NCTC11976_03022).
  Fumarate + Acetoacetate <=> 4-Fumarylacetoacetate. Acetoacetate + Fumarate <=> 4-Fumarylacetoacetate + H2O (R01364, EC 3.7.1.2). Catalysed by fumarylacetoacetate (FAA) hydrolase: NCTC11976_01348.
  Pyruvate <=> Phosphoenolpyruvate. ATP + Pyruvate <=> ADP + Phosphoenolpyruvate (R00200, EC 2.7.1.40). Catalysed by pyruvate kinase: pykA (NCTC11976_00494).
  Pyruvate <=> Acetyl-CoA. Pyruvate + CoA + NAD+ <=> Acetyl-CoA + CO2 + NADH + H+ (R00209, EC 1.2.1.104). Catalysed by pyruvate dehydrogenase E1 component: aceE_1 (NCTC11976_02376); dihydrolipoyl dehydrogenase: lpd (NCTC11976_02374); pyruvate dehydrogenase E2 component (dihydrolipoyllysine-residue acetyltransferase): aceF (NCTC11976_02375).
  Succinate semialdehyde <=> Succinate. Succinate semialdehyde + NAD+ + H2O <=> Succinate + NADH + H+ (R00713, EC 1.2.1.16). Catalysed by succinate-semialdehyde dehydrogenase / glutarate-semialdehyde dehydrogenase: yneI.
  Succinate semialdehyde <=> Succinate. Succinate semialdehyde + NADP+ + H2O <=> Succinate + NADPH + H+ (R00714, EC 1.2.1.16, 1.2.1.79). Catalysed by succinate-semialdehyde dehydrogenase / glutarate-semialdehyde dehydrogenase: yneI.
  L-Glutamate <=> 2-Oxoglutarate. L-Glutamate + NAD+ + H2O <=> 2-Oxoglutarate + Ammonia + NADH + H+ (R00243, EC 1.4.1.2). Catalysed by glutamate dehydrogenase: gdhB_1 (NCTC11976_01582), gdhB_2 (NCTC11976_02148).
  2-Oxoglutarate <=> Succinyl-CoA. 2-Oxoglutarate + CoA + NAD+ <=> Succinyl-CoA + CO2 + NADH + H+ (R08549, EC 1.2.1.105). Catalysed by 2-oxoglutarate dehydrogenase E1 component: sucA (NCTC11976_00214); dihydrolipoyl dehydrogenase: lpd; 2-oxoglutarate dehydrogenase E2 component (dihydrolipoamide succinyltransferase): sucB (NCTC11976_00213).
